Folate biosynthesis in Lactiplantibacillus plantarum EGD-AQ4
Subsystem of Lactobacillus plantarum EGD-AQ4 (Tjmoutinho/Lactobacillus), a genome-scale metabolic model of Lactiplantibacillus plantarum EGD-AQ4. It holds 9 reactions and 7 genes.
The model file names no subsystems; reactions are grouped by the subsystem or pathway that their identifiers have in BiGG, VMH, KEGG or MetaCyc, so a group may be only a fragment of its pathway.

1. 2-amino-4-hydroxy-6-hydroxymethyl-7,8-dihydropteridine-diphosphate:4-aminobenzoate 2-amino-4-hydroxydihydropteridine-6-methenyltransferase, EC 2.5.1.15
   ABEE + 2-Amino-4-hydroxy-6-hydroxymethyl-7-8-dihydropteridinediphosphate -> PPi + H+ + Dihydropteroate  (cytosol)
   Genes: 1382301_._3_._peg_._1539 or 1382301_._3_._peg_._660

2. 2-amino-4-hydroxy-6-hydroxymethyl-7,8-dihydropteridine:4-aminobenzoate 2-amino-4-hydroxydihydropteridine-6-methenyltransferase, EC 2.5.1.15
   ABEE + 6-hydroxymethyl dihydropterin <-> H2O + Dihydropteroate  (cytosol)
   Genes: 1382301_._3_._peg_._1539 or 1382301_._3_._peg_._660

3. 7,8-dihydropteroate:L-glutamate ligase (ADP-forming), EC 6.3.2.12, 6.3.2.17
   ATP + L-Glutamate + Dihydropteroate -> ADP + Phosphate + H+ + Dihydrofolate  (cytosol)
   Genes: (1382301_._3_._peg_._1541 or 1382301_._3_._peg_._3002) and (1382301_._3_._peg_._1541 or 1382301_._3_._peg_._3002)

4. 2-amino-4-hydroxy-6-(D-erythro-1,2,3-trihydroxypropyl)-7,8-dihydropteridine glycolaldehyde-lyase, EC 4.1.2.25
   Dihydroneopterin <-> Glycolaldehyde + 6-hydroxymethyl dihydropterin  (cytosol)
   Genes: 1382301_._3_._peg_._1544

5. GTP 8,9-hydrolase, EC 3.5.4.16
   H2O + GTP -> Formamidopyrimidine nucleoside triphosphate  (cytosol)
   Genes: 1382301_._3_._peg_._1542 or 1382301_._3_._peg_._1021

6. formamidopyrimidine nucleoside triphosphate amidohydrolase, EC 3.5.4.16
   H2O + Formamidopyrimidine nucleoside triphosphate <-> Formate + H+ + 2,5-Diaminopyrimidine nucleoside triphosphate  (cytosol)
   Genes: 1382301_._3_._peg_._1542 or 1382301_._3_._peg_._1021

7. 2,5-Diaminopyrimidine nucleoside triphosphate mutase, EC 3.5.4.16
   2,5-Diaminopyrimidine nucleoside triphosphate <-> 2,5-Diamino-6-(5'-triphosphoryl-3',4'-trihydroxy-2'-oxopentyl)- amino-4-oxopyrimidine  (cytosol)
   Genes: 1382301_._3_._peg_._1542 or 1382301_._3_._peg_._1021

8. 2-Amino-4-hydroxy-6-(erythro-1,2,3-trihydroxypropyl) dihydropteridine triphosphate hydrolase, EC 3.5.4.16
   2,5-Diamino-6-(5'-triphosphoryl-3',4'-trihydroxy-2'-oxopentyl)- amino-4-oxopyrimidine -> H2O + 7,8-Dihydroneopterin 3'-triphosphate  (cytosol)
   Genes: 1382301_._3_._peg_._1542 or 1382301_._3_._peg_._1021

9. Tetrahydrofolate:L-glutamate gamma-ligase (ADP-forming), EC 6.3.2.17
   ATP + L-Glutamate + Tetrahydrofolate -> ADP + Phosphate + H+ + THF-L-glutamate  (cytosol)
   Genes: (1382301_._3_._peg_._1541 or 1382301_._3_._peg_._3002) and (1382301_._3_._peg_._1541 or 1382301_._3_._peg_._3002)